Vitamin B6 metabolism in an organism or community that the file does not name
Subsystem of Leaf67 (apachecolab/GEM-Generation-Pipeline), a genome-scale metabolic model of an organism or community that the file does not name. It holds 8 reactions and 5 genes.

- O_2 + Pyridoxine => Hydrogen peroxide + Pyridoxal in the cytosol. Pyridoxine oxidase (EC 1.1.3.12, 1.4.3.5), encoded by WP_055999090.1.
- H_2O + O-Phospho-4-hydroxy-L-threonine => 4-Hydroxy-L-threonine + Phosphate in the cytosol. 4-Hydroxy-L-threonine synthase (EC 4.2.3.1), encoded by WP_055996686.1.
- D-Erythrose 4-phosphate + H_2O + NAD+ <=> 4-Phospho-D-erythronate + 2 H+ + NADH in the cytosol. Erythrose 4-phosphate dehydrogenase (EC 1.2.1.72), encoded by WP_055999422.1.
- 4-Phospho-D-erythronate + NAD+ <=> H+ + NADH + 2-Oxo-3-hydroxy-4-phosphobutanoate in the cytosol. Erythronate 4-phosphate (4per) dehydrogenase (EC 1.1.1.290), no gene assigned.
- L-Glutamate + 2-Oxo-3-hydroxy-4-phosphobutanoate <=> 2-Oxoglutarate + O-Phospho-4-hydroxy-L-threonine in the cytosol. O-Phospho-4-hydroxy-L-threonine:2-oxoglutarate aminotransferase (EC 2.6.1.52), no gene assigned.
- 1-deoxy-D-xylulose 5-phosphate + NAD+ + O-Phospho-4-hydroxy-L-threonine => CO_2 + 2 H_2O + H+ + NADH + Pyridoxine 5'-phosphate + Phosphate in the cytosol. Pyridoxine 5'-phosphate synthase, encoded by WP_055996661.1 or WP_056003745.1.
- H_2O + O_2 + Pyridoxamine 5'-phosphate => Hydrogen peroxide + Ammonium + Pyridoxal 5'-phosphate in the cytosol. Pyridoxamine 5'-phosphate oxidase (EC 1.4.3.5), encoded by WP_055999090.1.
- O_2 + Pyridoxine 5'-phosphate => Hydrogen peroxide + Pyridoxal 5'-phosphate in the cytosol. Pyridoxine 5'-phosphate oxidase (EC 1.4.3.5), encoded by WP_055999090.1.